Cardiolipin Biosynthesis CL(8:0/i-20:0/i-21:0/i-22:0) (SMP0475613)

Organism: Homo sapiens
Category: Metabolite Pathway / Metabolic

Reactions among these elements
1. Dihydroxyacetone phosphate + NADH => Glycerol 3-phosphate + NAD; catalysed by Glycerol-3-phosphate dehydrogenase [NAD(+)], cytoplasmic (GPD1)
2. Octanoyl-CoA + Glycerol 3-phosphate => Coenzyme A + LysoPA(8:0/0:0); catalysed by Glycerol-3-phosphate acyltransferase (GPAM)
3. LysoPA(8:0/0:0) + Isoeicosanoyl-CoA => Coenzyme A + PA(8:0/i-20:0); catalysed by 1-Acyl-sn-glycerol-3-phosphate acyltransferase epsilon

Proteins
Glycerol-3-phosphate dehydrogenase [NAD(+)], cytoplasmic (GPD1, P21695); 1-Acyl-sn-glycerol-3-phosphate acyltransferase epsilon (AGPAT5, Q9NUQ2); Phosphatidate cytidylyltransferase 2 (CDS2, O95674); CDP-diacylglycerol--glycerol-3-phosphate 3-phosphatidyltransferase, mitochondrial (PGS1, Q32NB8); Phosphatidylglycerophosphatase and protein-tyrosine phosphatase 1 (PTPMT1, Q8WUK0); Cardiolipin synthase (CRLS1, Q9UJA2); Glycerol-3-phosphate acyltransferase

Genes in the diagram
GPAM

Metabolites
CDP-DG(i-21:0/i-22:0); Coenzyme A; Cytidine monophosphate; Cytidine triphosphate; Dihydroxyacetone phosphate; Glycerol 3-phosphate; Hydrogen Ion; Isoeicosanoyl-CoA; LysoPA(8:0/0:0); NAD; NADH; Octanoyl-CoA; PA(8:0/i-20:0); PG(16:0/16:0); Phosphate; Pyrophosphate; Water

Description
Cardiolipin (CL) is an important component of the inner mitochondrial membrane where it constitutes about 20% of the total lipid composition. It is essential for the optimal function of numerous enzymes that are involved in mitochondrial energy metabolism (Wikipedia). Cardiolipin biosynthesis occurs mainly in the mitochondria, but there also exists an alternative synthesis route for CDP-diacylglycerol that takes place in the endoplasmic reticulum. This second route may supplement this pathway. All membrane-localized enzymes are coloured dark green in the image. First, dihydroxyacetone phosphate (or glycerone phosphate) from glycolysis is used by the cytosolic enzyme glycerol-3-phosphate dehydrogenase [NAD(+)] to synthesize sn-glycerol 3-phosphate. Second, the mitochondrial outer membrane enzyme glycerol-3-phosphate acyltransferase esterifies an acyl-group to the sn-1 position of sn-glycerol 3-phosphate to form 1-acyl-sn-glycerol 3-phosphate (lysophosphatidic acid or LPA). Third, the enzyme 1-acyl-sn-glycerol-3-phosphate acyltransferase converts LPA into phosphatidic acid (PA or 1,2-diacyl-sn-glycerol 3-phosphate) by esterifying an acyl-group to the sn-2 position of the glycerol backbone. PA is then transferred to the inner mitochondrial membrane to continue cardiolipin synthesis. Fourth, magnesium-dependent phosphatidate cytidylyltransferase catalyzes the conversion of PA into CDP-diacylglycerol. Fifth, CDP-diacylglycerol--glycerol-3-phosphate 3-phosphatidyltransferase synthesizes phosphatidylglycerophosphate (PGP). Sixth, phosphatidylglycerophosphatase and protein-tyrosine phosphatase dephosphorylates PGP to form phosphatidylglycerol (PG). Last, cardiolipin synthase catalyzes the synthesis of cardiolipin by transferring a phosphatidyl group from a second CDP-diacylglycerol to PG. It requires a divalent metal cation cofactor.

References
PMID 16678169, PMID 21173190, PMID 22409430, PMID 16460752, PMID 24549054, PMID 7772607, PMID 14702039, PMID 17974005